One subsystem of 1263756.3 (emmamglass/PATHGENN), a genome-scale metabolic model of Mycoplasmoides pneumoniae 54089: 3 reactions and 6 genes.
The model file names no subsystems; reactions are grouped by the subsystem or pathway that their identifiers have in BiGG, VMH, KEGG or MetaCyc, so a group may be only a fragment of its pathway.
Gene identifiers with a prefix, such as noa:BKM31_10935, appear to be sequence matches in KEGG and can belong to other species.

reaction | equation | compartment | EC | gene rule | PMID
ATP:selenate adenylyltransferase | Selenate + ATP <-> PPi + Adenylylselenate | cytosol | 2.7.7.4 | noa:BKM31_10935 or ppse:BN5_3491 or alus:STSP2_01044 or bsym:CIT39_26695 | -
Hydrogen selenide:NADP+ oxidoreductase | Selenite + 3 NADPH + 4 H+ <-> Selenide + 3 H2O + 3 NADP | cytosol | 1.8.1.-, 1.8.1.9 | mkn:MKAN_27165 or mpn:MPN240 | -
methaneselenol:NADP+ oxidoreductase | Methylselenic acid + 2 NADPH + 3 H+ <-> Methaneselenol + 2 H2O + 2 NADP | cytosol | 1.8.1.9 | mkn:MKAN_27165 or mpn:MPN240 | -

Genes: noa:BKM31_10935, ppse:BN5_3491, alus:STSP2_01044, bsym:CIT39_26695, mkn:MKAN_27165, mpn:MPN240

Subsystem: Selenocompound metabolism